SQUALENE AND CHOLESTEROL SYNTHESIS in Cricetulus griseus
Subsystem of Cricetulus griseus (cnapy-org/metabolic-pathway-maps), a genome-scale metabolic model of Cricetulus griseus. It holds 5 reactions and 4 genes.

1. Hydroxymethylglutaryl CoA reductase (ir) (HMGCOARi)
   2 H+ + Hydroxymethylglutaryl CoA + 2 NADPH <=> CoA + R Mevalonate + 2 NADP+  (cytosol)
   Genes: Hmgcr

2. Mevalonate kinase  atp (MEVK1), EC 2.7.1.36
   ATP + R Mevalonate => R 5 Phosphomevalonate + ADP + H+  (cytosol)
   Genes: Mvk

3. Phosphomevalonate kinase (PMEVK), EC 2.7.4.2
   R 5 Phosphomevalonate + ATP => R 5 Diphosphomevalonate + ADP  (cytosol)
   Genes: Pmvk

4. Diphosphomevalonate decarboxylase (DPMVD), EC 4.1.1.33
   R 5 Diphosphomevalonate + ATP => ADP + CO2 + Isopentenyl diphosphate + Phosphate  (cytosol)
   Genes: Mvd

5. Isopentenyl-diphosphate D-isomerase (IPDDI), EC 5.3.3.2
   Isopentenyl diphosphate <=> Dimethylallyl diphosphate  (cytosol)